A KEGG organism pathway
Organism: Pseudoalteromonas maricaloris SCSIO 43202 (Prokaryotes > Bacteria > other Gammaproteobacteria > Pseudoalteromonas)
Projected from a reference pathway through KEGG orthologs, so not all of it need apply to this organism.

Reaction sequence 1 (genes listed for only part of it)
1. GTP => Formamidopyrimidine nucleoside triphosphate. GTP + H2O <=> Formamidopyrimidine nucleoside triphosphate (R00428, EC 3.5.4.16). Catalysed by GTP cyclohydrolase IA: folE (CTT31_00300); GTP cyclohydrolase IB: CTT31_14895.
2. Formamidopyrimidine nucleoside triphosphate => 2,5-Diaminopyrimidine nucleoside triphosphate. Formamidopyrimidine nucleoside triphosphate + H2O <=> 2,5-Diaminopyrimidine nucleoside triphosphate + Formate (R05046, EC 3.5.4.16). Catalysed by GTP cyclohydrolase IA: folE; GTP cyclohydrolase IB: CTT31_14895.
3. 2,5-Diaminopyrimidine nucleoside triphosphate <=> 2,5-Diamino-6-(5'-triphosphoryl-3',4'-trihydroxy-2'-oxopentyl)-amino-4-oxopyrimidine (R05048, EC 3.5.4.16). Catalysed by GTP cyclohydrolase IA: folE; GTP cyclohydrolase IB: CTT31_14895.
4. 2,5-Diamino-6-(5'-triphosphoryl-3',4'-trihydroxy-2'-oxopentyl)-amino-4-oxopyrimidine => 7,8-Dihydroneopterin 3'-triphosphate. 7,8-Dihydroneopterin 3'-triphosphate + H2O <=> 2,5-Diamino-6-(5'-triphosphoryl-3',4'-trihydroxy-2'-oxopentyl)-amino-4-oxopyrimidine (R04639, EC 3.5.4.16). Catalysed by GTP cyclohydrolase IA: folE; GTP cyclohydrolase IB: CTT31_14895.
5. 7,8-Dihydroneopterin 3'-triphosphate => Dihydroneopterin phosphate. 7,8-Dihydroneopterin 3'-triphosphate + H2O <=> Dihydroneopterin phosphate + Diphosphate (R04638, EC 3.6.1.67). Catalysed by dihydroneopterin triphosphate diphosphatase: CTT31_18755.
6. Dihydroneopterin phosphate => 7,8-Dihydroneopterin. Reaction R04621. No gene is listed for this step.
* Alternative to steps 5-6: 7,8-Dihydroneopterin 3'-triphosphate => 7,8-Dihydroneopterin. 7,8-Dihydroneopterin 3'-triphosphate + 3 H2O <=> 7,8-Dihydroneopterin + 3 Orthophosphate (R04620, EC 3.1.3.1). Catalysed by alkaline phosphatase: CTT31_21065, CTT31_02410; alkaline phosphatase D: CTT31_20925, CTT31_19730, CTT31_23260.
7. 7,8-Dihydroneopterin => 6-(Hydroxymethyl)-7,8-dihydropterin. 7,8-Dihydroneopterin <=> Glycolaldehyde + 6-(Hydroxymethyl)-7,8-dihydropterin (R03504, EC 4.1.2.25). Catalysed by 7,8-dihydroneopterin aldolase/epimerase/oxygenase: folB (CTT31_14660).
8. 6-(Hydroxymethyl)-7,8-dihydropterin => 6-Hydroxymethyl-7,8-dihydropterin diphosphate. ATP + 6-(Hydroxymethyl)-7,8-dihydropterin <=> AMP + 6-Hydroxymethyl-7,8-dihydropterin diphosphate (R03503, EC 2.7.6.3). Catalysed by 2-amino-4-hydroxy-6-hydroxymethyldihydropteridine diphosphokinase: folK (CTT31_14655), folK (CTT31_15090).
9. From the product of step 7: 6-(Hydroxymethyl)-7,8-dihydropterin => Dihydropteroate. 6-(Hydroxymethyl)-7,8-dihydropterin + 4-Aminobenzoate <=> Dihydropteroate + H2O (R03066, EC 2.5.1.15). Catalysed by dihydropteroate synthase: folP (CTT31_10745).
10. From the product of step 8: 6-Hydroxymethyl-7,8-dihydropterin diphosphate => Dihydropteroate. 6-Hydroxymethyl-7,8-dihydropterin diphosphate + 4-Aminobenzoate <=> Diphosphate + Dihydropteroate (R03067, EC 2.5.1.15). Catalysed by dihydropteroate synthase: folP.
11. Dihydropteroate => Dihydrofolate. ATP + Dihydropteroate + L-Glutamate <=> ADP + Orthophosphate + Dihydrofolate (R02237, EC 6.3.2.12, 6.3.2.17). Catalysed by dihydrofolate synthase / folylpolyglutamate synthase: CTT31_05585.
12. Dihydrofolate <=> Tetrahydrofolate. Tetrahydrofolate + NAD+ <=> Dihydrofolate + NADH + H+ (R00936, EC 1.5.1.3). Catalysed by dihydrofolate reductase: CTT31_14830; dihydromonapterin reductase / dihydrofolate reductase: CTT31_00305. Alternatively: Tetrahydrofolate + NADP+ <=> Dihydrofolate + NADPH + H+ (R00939, EC 1.5.1.3). Catalysed by dihydrofolate reductase: CTT31_14830; dihydromonapterin reductase / dihydrofolate reductase: CTT31_00305.

Reaction sequence 2 (genes listed for only part of it)
1. GTP => Formamidopyrimidine nucleoside triphosphate. Reaction R00428 (folE, CTT31_14895), as in step 1 of reaction sequence 1.
2. Formamidopyrimidine nucleoside triphosphate => 2,5-Diaminopyrimidine nucleoside triphosphate. Reaction R05046 (folE, CTT31_14895), as in step 2 of reaction sequence 1.
3. 2,5-Diaminopyrimidine nucleoside triphosphate => 2,5-Diamino-6-(5'-triphosphoryl-3',4'-trihydroxy-2'-oxopentyl)-amino-4-oxopyrimidine. Reaction R05048 (folE, CTT31_14895), as in step 3 of reaction sequence 1.
4. 2,5-Diamino-6-(5'-triphosphoryl-3',4'-trihydroxy-2'-oxopentyl)-amino-4-oxopyrimidine => 7,8-Dihydroneopterin 3'-triphosphate. Reaction R04639 (folE, CTT31_14895), as in step 4 of reaction sequence 1.
5. 7,8-Dihydroneopterin 3'-triphosphate => 6-Carboxy-5,6,7,8-tetrahydropterin. Reaction R09959. No gene is listed for this step.
6. 6-Carboxy-5,6,7,8-tetrahydropterin => 7-Carboxy-7-carbaguanine. 6-Carboxy-5,6,7,8-tetrahydropterin <=> 7-Carboxy-7-carbaguanine + Ammonia (R10002, EC 4.3.99.3). Catalysed by 7-carboxy-7-deazaguanine synthase: CTT31_06925.
7. 7-Carboxy-7-carbaguanine => 7-Cyano-7-carbaguanine. 2 ATP + Ammonia + 7-Carboxy-7-carbaguanine <=> 2 AMP + 2 Diphosphate + 7-Cyano-7-carbaguanine (R09978, EC 6.3.4.20). Catalysed by 7-cyano-7-deazaguanine synthase: queC (CTT31_06920).
8. 7-Cyano-7-carbaguanine => 7-Aminomethyl-7-carbaguanine. 7-Aminomethyl-7-carbaguanine + 2 NADP+ <=> 7-Cyano-7-carbaguanine + 2 NADPH + 2 H+ (R07605, EC 1.7.1.13). Catalysed by 7-cyano-7-deazaguanine reductase: queF (CTT31_12490).

Further reactions
* GTP => 2,5-Diamino-6-(5-phospho-D-ribosylamino)pyrimidin-4(3H)-one. GTP + 4 H2O <=> Formate + 2,5-Diamino-6-(5-phospho-D-ribosylamino)pyrimidin-4(3H)-one + 2 Orthophosphate (R00425, EC 3.5.4.25). Catalysed by GTP cyclohydrolase II: CTT31_13220; 3,4-dihydroxy 2-butanone 4-phosphate synthase / GTP cyclohydrolase II: ribB (CTT31_13655).
* 7,8-Dihydroneopterin 3'-triphosphate <=> 7,8-Dihydromonapterin 3'-triphosphate (R11082, EC 5.1.99.7). Catalysed by D-erythro-7,8-dihydroneopterin triphosphate epimerase: CTT31_00295.
* 7,8-Dihydroneopterin => 7,8-Dihydroxanthopterin. 7,8-Dihydroneopterin + Oxygen <=> 7,8-Dihydroxanthopterin + Formate + Glycolaldehyde (R11037, EC 1.13.11.81). Catalysed by 7,8-dihydroneopterin aldolase/epimerase/oxygenase: folB.
* 7,8-Dihydroneopterin <=> 7,8-Dihydromonapterin (R11073, EC 5.1.99.8). Catalysed by 7,8-dihydroneopterin aldolase/epimerase/oxygenase: folB.
* 7,8-Dihydromonapterin => 5,6,7,8-Tetrahydromonapterin. 5,6,7,8-Tetrahydromonapterin + NADP+ <=> 7,8-Dihydromonapterin + NADPH + H+ (R11019, EC 1.5.1.50). Catalysed by dihydromonapterin reductase / dihydrofolate reductase: CTT31_00305.
* 4-(beta-D-Ribofuranosyl)aniline 5'-phosphate + 6-Hydroxymethyl-7,8-dihydropterin diphosphate => N-[(7,8-Dihydropterin-6-yl)methyl]-4-(beta-D-ribofuranosyl)aniline 5'-phosphate. 6-Hydroxymethyl-7,8-dihydropterin diphosphate + 4-(beta-D-Ribofuranosyl)aniline 5'-phosphate <=> N-[(7,8-Dihydropterin-6-yl)methyl]-4-(beta-D-ribofuranosyl)aniline 5'-phosphate + Diphosphate (R10339, EC 2.5.1.105). Catalysed by 7,8-dihydropterin-6-yl-methyl-4-(beta-D-ribofuranosyl)aminobenzene 5'-phosphate synthase: CTT31_09680.
* Dihydrofolate <=> Folate. Dihydrofolate + NAD+ <=> Folate + NADH + H+ (R02235, EC 1.5.1.3). Catalysed by dihydrofolate reductase: CTT31_14830.
* Folate => Tetrahydrofolate. Tetrahydrofolate + 2 NAD+ <=> Folate + 2 NADH + 2 H+ (R00937, EC 1.5.1.3). Catalysed by dihydrofolate reductase: CTT31_14830.
* Tetrahydrofolate <=> THF-L-glutamate. ATP + Tetrahydrofolate + L-Glutamate <=> ADP + Orthophosphate + THF-L-glutamate (R00942, EC 6.3.2.17). Catalysed by dihydrofolate synthase / folylpolyglutamate synthase: CTT31_05585.
* Folate => Tetrahydrofolate. Tetrahydrofolate + 2 NADP+ <=> Folate + 2 NADPH + 2 H+ (R00940, EC 1.5.1.3). Catalysed by dihydrofolate reductase: CTT31_14830.
* Dihydrofolate <=> Folate. Dihydrofolate + NADP+ <=> Folate + NADPH + H+ (R02236, EC 1.5.1.3). Catalysed by dihydrofolate reductase: CTT31_14830.
* Tetrahydrobiopterin => 4a-Hydroxytetrahydrobiopterin. L-Phenylalanine + Tetrahydrobiopterin + Oxygen <=> L-Tyrosine + 4a-Hydroxytetrahydrobiopterin (R07211, EC 1.14.16.1). Catalysed by phenylalanine-4-hydroxylase: CTT31_11850.
* 4a-Hydroxytetrahydrobiopterin => Dihydrobiopterin. 4a-Hydroxytetrahydrobiopterin <=> Dihydrobiopterin + H2O (R04734, EC 4.2.1.96). Catalysed by 4a-hydroxytetrahydrobiopterin dehydratase: CTT31_11845.
* 7,8-Dihydrobiopterin => Tetrahydrobiopterin. Tetrahydrobiopterin + NADP+ <=> 7,8-Dihydrobiopterin + NADPH + H+ (R11765, EC 1.5.1.3). Catalysed by dihydrofolate reductase: CTT31_14830.
* Chorismate => 4-Amino-4-deoxychorismate. Chorismate + L-Glutamine <=> 4-Amino-4-deoxychorismate + L-Glutamate (R01716, EC 2.6.1.85). Catalysed by para-aminobenzoate synthetase component I: pabB (CTT31_06215).
* 4-Amino-4-deoxychorismate => 4-Aminobenzoate. 4-Amino-4-deoxychorismate <=> 4-Aminobenzoate + Pyruvate (R05553, EC 4.1.3.38). Catalysed by 4-amino-4-deoxychorismate lyase: pabC (CTT31_10255).
* THF-polyglutamate <=> THF-polyglutamate. ATP + THF-polyglutamate(n) + L-Glutamate <=> ADP + Orthophosphate + THF-polyglutamate(n+1) (R04241, EC 6.3.2.17). Catalysed by dihydrofolate synthase / folylpolyglutamate synthase: CTT31_05585.

This pathway is Folate biosynthesis - Pseudoalteromonas maricaloris SCSIO 43202.
KEGG pathway pfli00790
Class: Metabolism > Metabolism of cofactors and vitamins

Modules complete in this genome
* Tetrahydrofolate biosynthesis, GTP => THF (M00126)
